iHol (Cecilio8422/iHol_GSMM): GLYCOLYSIS-1,GLUCONEO-PWY,PWY-5484,PWY2T-1450
Organism: an organism or community that the file does not name
5 reactions and 6 genes.

1. F16ALDOLASE-RXN, EC 4.1.2.13
   fructose-1,6-bisphosphate ⇌ dihydroxyacetone phosphate + D-glyceraldehyde-3-phosphate  (cytosol)
   Genes: Rhimi1_1_284892

2. GAPOXNPHOSPHN-RXN, EC 1.2.1.12
   D-glyceraldehyde-3-phosphate + NAD+ + phosphate ⇌ 1,3-diphosphateglycerate + NADH + H+  (cytosol)
   Genes: Rhimi1_1_287486

3. PHOSGLYPHOS-RXN, EC 2.7.2.3
   ATP + 3-phospho-D-glycerate ⇌ ADP + 1,3-diphosphateglycerate  (cytosol)
   Genes: Rhimi1_1_308427

4. 3PGAREARR-RXN, EC 5.4.2.1
   3-phospho-D-glycerate ⇌ 2-phospho-D-glycerate  (cytosol)
   Genes: Rhimi1_1_215417 or Rhimi1_1_242112

5. 2PGADEHYDRAT-RXN, EC 4.2.1.11
   2-phospho-D-glycerate ⇌ phosphoenolpyruvate + H2O  (cytosol)
   Genes: Rhimi1_1_213046

Genes: Rhimi1_1_287486, Rhimi1_1_284892, Rhimi1_1_308427, Rhimi1_1_213046, Rhimi1_1_215417, Rhimi1_1_242112